A KEGG organism pathway
Organism: Enterobacter sp. HNDS-6 (Prokaryotes > Bacteria > Enterobacteria > Enterobacter)
Projected from a reference pathway through KEGG orthologs, so not all of it need apply to this organism.
Only part of this genome's gene assignments is listed here.

Reactions:
UDP-glucose => UDP-glucuronate. UDP-glucose + H2O + 2 NAD+ <=> UDP-glucuronate + 2 NADH + 2 H+ (R00286, EC 1.1.1.22). Catalysed by UDPglucose 6-dehydrogenase: ugd (ABFI50_01500).
3-Dehydro-L-gulonate 6-phosphate => L-Xylulose 5-phosphate. 3-Dehydro-L-gulonate 6-phosphate + H+ <=> L-Xylulose 5-phosphate + CO2 (R07125, EC 4.1.1.85). Catalysed by 3-dehydro-L-gulonate-6-phosphate decarboxylase: ulaD (ABFI50_11240).
5-Dehydro-4-deoxy-D-glucarate <=> 2-Hydroxy-3-oxopropanoate + Pyruvate. 5-Dehydro-4-deoxy-D-glucarate <=> Pyruvate + 2-Hydroxy-3-oxopropanoate (R02754, EC 4.1.2.20). Catalysed by 2-dehydro-3-deoxyglucarate aldolase: garL (ABFI50_06250).
2-Hydroxy-3-oxopropanoate + Pyruvate <=> 2-Dehydro-3-deoxy-D-glucarate (R03277, EC 4.1.2.20). Catalysed by 2-dehydro-3-deoxyglucarate aldolase: garL.
D-Galactarate <=> 5-Dehydro-4-deoxy-D-glucarate. D-Galactarate <=> 5-Dehydro-4-deoxy-D-glucarate + H2O (R05608, EC 4.2.1.42). Catalysed by galactarate dehydratase: garD (ABFI50_06255).

This pathway is Ascorbate and aldarate metabolism - Enterobacter sp. HNDS-6.
KEGG pathway enth00053
Class: Metabolism > Carbohydrate metabolism

Modules complete in this genome:
Ascorbate degradation, ascorbate => D-xylulose-5P (M00550)
UDP-GlcA/GalA biosynthesis, UDP-Glc => UDP-GlcA => UDP-GalA (M00999)
